penicillin breakdown in an organism or community that the file does not name
Subsystem of SRR9220794.asm1 (Gibbons-Lab/2021_microbiome_course_data), a genome-scale metabolic model of an organism or community that the file does not name. It holds 3 reactions and 4 genes.
The model file names no subsystems; reactions are grouped by the subsystem or pathway that their identifiers have in BiGG, VMH, KEGG or MetaCyc, so a group may be only a fragment of its pathway.

- 6 Aminopenicillanic acid [extracellular space] <-> 6 Aminopenicillanic acid [periplasm]. 6 aminopenicillanic acid transport via outer membrane porin, encoded by k141_132_25 or k141_21_21 or k141_250_20 or k141_263_1.
- H2O + Penicillin G C16H18N2O4S <-> 6 Aminopenicillanic acid + Phenylacetic acid in the periplasm. Penicillin Amidase (EC 3.5.1.11), no gene assigned.
- Penicillin G C16H18N2O4S [extracellular space] <-> Penicillin G C16H18N2O4S [periplasm]. Penicillin transport via outer membrane porin, encoded by k141_132_25 or k141_21_21 or k141_250_20 or k141_263_1.